ptrich_4.1_plastid_Thylakoid_Reconstruction_ComplexFix_070224 (samseaver/RNASeq_Enzyme_Abundance): fatty acid elongation -- saturated
Organism: an organism or community that the file does not name
6 reactions and 4 genes.
The model file names no subsystems; reactions are grouped by the subsystem or pathway that their identifiers have in BiGG, VMH, KEGG or MetaCyc, so a group may be only a fragment of its pathway.

reaction | equation | compartment | EC | gene rule | PMID
(3R)-3-hydroxybutanoyl-[acyl-carrier protein] hydro-lyase (but-2-enoyl-[acyl-carrier protein]-forming) | Beta-3-hydroxybutyryl-ACPs <-> Crotonyl-ACPs + H2O | d0 | 4.2.1.58 | Potri.003G020300 or Potri.001G209900 | -
(3R)-3-hydroxyoctanoyl-[acyl-carrier protein] hydro-lyase (oct-2-enoyl-[acyl-carrier protein]-forming) | 3-Hydroxy-octanoyl-ACPs <-> H2O + (2E)-Octenoyl-[acp] | d0 | 4.2.1.59 | Potri.003G020300 or Potri.001G209900 | -
3-oxo-cis-vaccenoyl-[acyl-carrier protein] reductase | (R)-3-hydroxy-cis-vacc-11-enoyl-[acp] + NADP <-> NADPH + H+ + 3-oxo-cis-vaccenoyl-ACPs | d0 | 1.1.1.100 | Potri.010G056100 or Potri.008G178700 | -
3-hydroxy-cis-vaccenoyl-[acyl-carrier protein] dehydratase | (R)-3-hydroxy-cis-vacc-11-enoyl-[acp] <-> a ( 2-trans-11-cis)-octadeca-2,11-dienoyl-[acyl-carrier protein] + H2O | d0 | 4.2.1.61 | Potri.003G020300 or Potri.001G209900 | -
3-oxo-stearoyl-[acyl-carrier protein] reductase | O-(S-3R-hydroxyoctadecanoylpantetheine-4'-phosphoryl)-L-serine residue + NADP <-> NADPH + H+ + 3-Oxostearoyl-[acp] | d0 | 1.1.1.100 | Potri.010G056100 or Potri.008G178700 | -
3-hydroxystearoyl-[acyl-carrier protein] dehydratase | O-(S-3R-hydroxyoctadecanoylpantetheine-4'-phosphoryl)-L-serine residue <-> H2O + (2E)-Octadecenoyl-[acp] | d0 | 4.2.1.59 | Potri.003G020300 or Potri.001G209900 | -

Genes: Potri.003G020300, Potri.001G209900, Potri.010G056100, Potri.008G178700